One subsystem of AGORA2 Burkholderia cenocepacia AU 1054, a genome-scale metabolic model of Burkholderia cenocepacia AU 1054, version 2.01: 20 reactions and 28 genes.

1. N-Acyl-D-glucosamine 2-epimerase
   N-Acyl-D-glucosamine <-> N-Acyl-D-mannosamine  (cytosol)
   Genes: BCEN_RS30215

2. N-Acyl-D-glucosamine 6-phosphate 2-epimerase
   N-Acyl-D-mannosamine 6-phosphate <-> N-Acyl-D-glucosamine 6-phosphate  (cytosol)
   Genes: BCEN_RS26445

3. Hexosaminidase, EC 3.2.1.52
   N,N-diacetylchitobiose + Water <-> 2 N-acetyl-D-glucosamine  (cytosol)
   Genes: BCEN_RS10985
   MetaNetX MNXR5635

4. N-Acetylglucosamine 2-Epimerase, EC 5.1.3.8
   N-acetyl-D-glucosamine <-> N-acetyl-D-mannosamine  (cytosol)
   Genes: WP_027812333.1 or BCEN_RS30215
   KEGG R01207; MetaNetX MNXR95247

5. N-Acetyl-D-mannosamine 6-phosphate hydrolase
   N-acetyl-D-mannosamine + hydrogenphosphate <-> N-acetyl-D-mannosamine 6-phosphate(2-) + Water  (cytosol)
   Genes: WP_011544965.1

6. N-acetylmannosamine 6-phosphate epimerase, EC 5.1.3.9
   N-acetyl-D-mannosamine 6-phosphate(2-) <-> N-acetyl-D-glucosamine 6-phosphate(2-)  (cytosol)
   Genes: BCEN_RS26445
   MetaNetX MNXR81674

7. N-Acetylglucosamine-6-Phosphate Deacetylase, EC 3.5.1.25
   N-acetyl-D-glucosamine 6-phosphate(2-) + Water -> Acetate + D-Glucosamine 6-phosphate  (cytosol)
   Genes: BCEN_RS11010 or WP_011546262.1
   Rhea 22939; KEGG R02059; MetaNetX MNXR95528

8. Glucosamine-6-Phosphate Deaminase, EC 3.5.99.6
   D-Glucosamine 6-phosphate + Water -> D-Fructose 6-phosphate + Ammonium  (cytosol)
   Genes: BCEN_RS11005
   Rhea 12175; KEGG R00765; MetaNetX MNXR99905

9. Glutamine-Fructose-6-Phosphate Transaminase, EC 2.6.1.16
   D-Fructose 6-phosphate + L-glutamine -> D-Glucosamine 6-phosphate + L-glutamate  (cytosol)
   Genes: 331271.8.2482.peg or 331271.8.4448.peg or 331271.8.865.peg
   MetaNetX MNXR100107

10. UDP-N-acetyl-D-glucosamine 2-epimerase (Hydrolysis), EC 3.2.1.183, 5.1.3.14, 5.1.3.7
   Water + UDP-N-acetyl-alpha-D-glucosamine(2-) <-> N-acetyl-D-mannosamine + proton + UDP  (cytosol)
   Genes: WP_011545118.1 or BCEN_RS04225
   KEGG R00414; MetaNetX MNXR105025

11. N-Acetylglucosamine Kinase, EC 2.7.1.59
   N-acetyl-D-glucosamine + ATP -> N-acetyl-D-glucosamine 6-phosphate(2-) + ADP + proton  (cytosol)
   Rhea 17420; KEGG R01201; MetaNetX MNXR95249

12. CDPglucose 4,6-hydro-lyase, EC 4.2.1.45
   CDPglucose -> CDP-4-dehydro-6-deoxy-D-glucose + Water  (cytosol)
   Genes: BCEN_RS29145 or hutU [WP_011549425.1]
   MetaNetX MNXR15051

13. UDPglucosamine 4-epimerase
   UDP-glucosamine <-> UDP-galactosamine  (cytosol)
   Genes: BCEN_RS26705 or BCEN_RS02000 or BLS50_RS18830 [WP_006479066.1] or BCEN_RS01965 or BCEN_RS01980

14. Hexokinase (D-Glucosamine:ATP), EC 2.7.1.1, 2.7.1.8
   ATP + D-Glucosamine -> ADP + D-Glucosamine 6-phosphate + proton  (cytosol)
   Rhea 10951; KEGG R01961; MetaNetX MNXR100613

15. Acetyl-CoA:N-acetylneuraminate 4-O-acetyltransferase
   Acetyl-CoA + N-acetylneuraminate <-> N-Acetyl-4-O-acetylneuraminate + Coenzyme A  (cytosol)
   Genes: WP_011548343.1

16. UDP-N-Acetylglucosamine Diphosphorylase, EC 2.7.7.23
   N-Acetyl-D-glucosamine 1-phosphate + proton + UTP -> Diphosphate + UDP-N-acetyl-alpha-D-glucosamine(2-)  (cytosol)
   Genes: 331271.8.2481_5_4.peg
   MetaNetX MNXR105033

17. UDP-N-acetylglucosamine 2-epimerase, EC 5.1.3.14
   UDP-N-acetyl-alpha-D-glucosamine(2-) <-> UDP-N-acetyl-D-mannosamine  (cytosol)
   Genes: BCEN_RS04225 or WP_011545118.1
   MetaNetX MNXR55976

18. UDP-N-Acetylglucosamine 4-Epimerase, EC 5.1.3.7
   UDP-N-acetyl-alpha-D-glucosamine(2-) <-> UDP-N-acetyl-D-galactosamine(2-)  (cytosol)
   Genes: BCEN_RS01980 or BCEN_RS01965 or BLS50_RS18830 [WP_006479066.1] or BCEN_RS26705 or BCEN_RS02000
   MetaNetX MNXR55978

19. UDP-N-acetylglucosamine acyltransferase, EC 2.3.1.129
   (R)-3-Hydroxytetradecanoyl-[acyl-carrier protein] + UDP-N-acetyl-alpha-D-glucosamine(2-) <-> acyl carrier protein + UDP-3-O-(3-hydroxytetradecanoyl)-N-acetylglucosamine  (cytosol)
   Genes: BCEN_RS30000 or lpxA [WP_006478502.1]
   MetaNetX MNXR38095

20. UDP-N-acetylglucosamine 1-carboxyvinyltransferase (EC 2.5.1.7)
   Phosphoenolpyruvate + UDP-N-acetyl-alpha-D-glucosamine(2-) <-> hydrogenphosphate + UDP-N-acetyl-3-O-(1-carboxyvinyl)-D-glucosamine  (cytosol)
   Genes: BCEN_RS19755 or BLS50_RS18615 [WP_023477875.1] or murA [WP_006477130.1] or BCEN_RS13365
   MetaNetX MNXR55980

Genes: WP_027812333.1, BCEN_RS30215, BCEN_RS11010, WP_011546262.1, BCEN_RS26445, BCEN_RS10985, WP_011544965.1, BCEN_RS29145, hutU, BCEN_RS26705, BCEN_RS02000, BLS50_RS18830, BCEN_RS01965, BCEN_RS01980, BCEN_RS11005, 331271.8.2482.peg, 331271.8.4448.peg, 331271.8.865.peg, WP_011548343.1, BCEN_RS04225, WP_011545118.1, BCEN_RS30000, lpxA, BCEN_RS19755, BLS50_RS18615, murA, BCEN_RS13365, 331271.8.2481_5_4.peg

Subsystem: Aminosugar metabolism